A KEGG organism pathway
Organism: Enterobacteriaceae endosymbiont of Macroplea mutica (Prokaryotes > Bacteria > Enterobacteria > unclassified Enterobacteriaceae)
Genes are placed on KEGG's reference pathway by orthology. The organism may not use every step.
Only part of this genome's gene assignments is listed here.

[Interactions and regulation (reference wiring, genes placed by orthology)]
* Spermidine/Putrescine is linked to the complex of potA + GJT87_02140 [potB] (relation type not given).

[Genes]
* GJT87_02140: ABC transporter permease subunit [K11071]
* potA (GJT87_02135): spermidine/putrescine ABC transporter ATP-binding protein PotA [K11072; EC 7.6.2.11]

This pathway is ABC transporters - Enterobacteriaceae endosymbiont of Macroplea mutica.
KEGG pathway eem02010
Class: Environmental Information Processing > Membrane transport

The ATP-binding cassette (ABC) transporters form one of the largest known protein families, and are widespread in bacteria, archaea, and eukaryotes. They couple ATP hydrolysis to active transport of a wide variety of substrates such as ions, sugars, lipids, sterols, peptides, proteins, and drugs. The structure of a prokaryotic ABC transporter usually consists of three components; typically two integral membrane proteins each having six transmembrane segments, two peripheral proteins that bind and hydrolyze ATP, and a periplasmic (or lipoprotein) substrate-binding protein. Many of the genes for the three components form operons as in fact observed in many bacterial and archaeal genomes. On the other hand, in a typical eukaryotic ABC transporter, the membrane spanning protein and the ATP-binding protein are fused, forming a multi-domain protein with the membrane-spanning domain (MSD) and the nucleotide-binding domain (NBD).
